AGORA 1.03 Enterococcus faecalis TX2134: Purine catabolism
Organism: Enterococcus faecalis TX2134
19 reactions and 14 genes.

- 5-amino-1-(5-phospho-D-ribosyl)imidazole-4-carboxylate + proton -> 5-amino-1-(5-phospho-D-ribosyl)imidazole + carbon dioxide in the cytosol. 5aizc decarboxylase, encoded by (749518.3.peg.1268 and 749518.3.peg.1269) or 749518.3.peg.2648.
- Adenosine + Water + proton -> Inosine + Ammonium in the cytosol. Adenosine Deaminase (EC 3.5.4.4), encoded by 749518.3.peg.1839.
- Inosine + hydrogenphosphate <-> Hypoxanthine + alpha-D-Ribose 1-phosphate in the cytosol. Purine-Nucleoside Phosphorylase (Inosine) (EC 2.4.2.1, 2.4.2.15), encoded by 749518.3.peg.1851 and 749518.3.peg.1852.
- Deoxyinosine + hydrogenphosphate <-> 2-Deoxy-D-ribose 1-phosphate + Hypoxanthine in the cytosol. Purine-Nucleoside Phosphorylase (Deoxyinosine) (EC 2.4.2.1, 2.4.2.4), encoded by 749518.3.peg.1851 and 749518.3.peg.1852.
- 2-deoxyadenosine + hydrogenphosphate <-> 2-Deoxy-D-ribose 1-phosphate + Adenine in the cytosol. Purine-Nucleoside Phosphorylase (Deoxyadenosine) (EC 2.4.2.1), encoded by 749518.3.peg.1851 and 749518.3.peg.1852.
- Deoxyguanosine + hydrogenphosphate <-> 2-Deoxy-D-ribose 1-phosphate + Guanine in the cytosol. Purine-Nucleoside Phosphorylase (Deoxyguanosine) (EC 2.4.2.1, 2.4.2.4), encoded by 749518.3.peg.1851 and 749518.3.peg.1852.
- Guanine + Water + proton -> Ammonium + Xanthine in the cytosol. Guanine Deaminase (EC 3.5.4.3), encoded by 749518.3.peg.2565.
- 5-Phospho-alpha-D-ribose 1-diphosphate + Xanthine -> Diphosphate + Xanthosine 5-phosphate in the cytosol. xanthine phosphoribosyltransferase (EC 2.4.2.22, 2.4.2.8), encoded by 749518.3.peg.1924 or 749518.3.peg.2646.
- Water + Nicotinamide adenine dinucleotide + Xanthine -> proton + Nicotinamide adenine dinucleotide - reduced + Urate in the cytosol. Xanthine:NAD+ Oxidoreductase, encoded by 749518.3.peg.2262.
- Guanosine + hydrogenphosphate <-> Guanine + alpha-D-Ribose 1-phosphate in the cytosol. Purine-Nucleoside Phosphorylase (Guanosine) (EC 2.4.2.1, 2.4.2.15), encoded by 749518.3.peg.1851 and 749518.3.peg.1852.
- Adenosine + Water -> Adenine + D-ribose in the cytosol. adenosine hydrolase (EC 3.2.2.1, 3.2.2.7, 3.2.2.8), encoded by 749518.3.peg.1158.
- 5-Hydroxy-2-oxo-4-ureido-2,5-dihydro-1H-imidazole-5-carboxylate + proton -> (R)-Allantoin + carbon dioxide in the cytosol. R06605 (unclear reaction, KEGG), no gene assigned.
- 5-Hydroxy-2-oxo-4-ureido-2,5-dihydro-1H-imidazole-5-carboxylate + proton -> Allantoin + carbon dioxide in the cytosol. 2-oxo-4-hydroxy-4-carboxy-5-ureidoimidazoline decarboxylase, no gene assigned.
- Allantoin + Water -> allantoate + proton in the cytosol. allantoinase (EC 3.5.2.5), encoded by 749518.3.peg.27.
- allantoate + Water + 2 proton -> carbon dioxide + Ammonium + Ureidoglycine in the cytosol. allantoate amidinohydrolase decarboxylating, encoded by 749518.3.peg.26.
- Water + Ureidoglycine <-> Ammonium + (-)-Ureidoglycolate in the cytosol. Ureidoglycine aminohydrolase, encoded by 749518.3.peg.26.
- Nicotinamide adenine dinucleotide + (-)-Ureidoglycolate -> proton + Nicotinamide adenine dinucleotide - reduced + Oxalureate in the cytosol. ureidoglycolate dehydrogenase (EC 1.1.1.154, 1.1.1.350), encoded by 749518.3.peg.757.
- Nicotinamide adenine dinucleotide phosphate + (-)-Ureidoglycolate <-> proton + Nicotinamide adenine dinucleotide phosphate - reduced + Oxalureate in the cytosol. (S)-urdglyc[c]:nad[c]P+ oxidoreductase, encoded by 749518.3.peg.757.
- 5-Hydroxyisourate + Water <-> Allantoin + carbon dioxide in the cytosol. RE3352C, no gene assigned.

Genes: 749518.3.peg.1268, 749518.3.peg.1269, 749518.3.peg.2648, 749518.3.peg.1839, 749518.3.peg.1158, 749518.3.peg.26, 749518.3.peg.27, 749518.3.peg.2565, 749518.3.peg.1851, 749518.3.peg.1852, 749518.3.peg.757, 749518.3.peg.1924, 749518.3.peg.2646, 749518.3.peg.2262